One subsystem of iEcun (maureencarey/paradigm), a genome-scale metabolic model of an organism or community that the file does not name: 18 reactions and 2 genes.
The model file names no subsystems; reactions are grouped by the subsystem or pathway that their identifiers have in BiGG, VMH, KEGG or MetaCyc, so a group may be only a fragment of its pathway.

1. Acetate-CoA ligase (ADP-forming), EC 6.2.1.13
   ATP + CoA + Propionate (n-C3:0) -> ADP + Phosphate + Propanoyl-CoA  (cytoplasm)
   MetaNetX MNXR95221

2. L-fucose isomerase, EC 5.3.1.3
   D Arabinose -> D-Ribulose  (cytoplasm)
   Rhea 13850, 13849; KEGG R01577; MetaNetX MNXR95909

3. Phosphofructokinase, EC 2.7.1.144, 2.7.1.11, 2.7.1.56
   ATP + D-Tagatose 6-phosphate -> ADP + H+ + D-Tagatose 1,6-biphosphate  (cytoplasm)
   Rhea 12422, 12421; KEGG R03236; MetaNetX MNXR102509

4. 2,5-diketo-D-gluconate reductase
   2,5-diketo-D-gluconate + H+ + NADPH -> 2-Dehydro-L-gulonate + NADP+  (cytoplasm)
   MetaNetX MNXR97489

5. Alcohol dehydrogenase (glycerol), EC 1.1.1.21, 1.1.1.72
   D-Glyceraldehyde + H+ + NADH -> Glycerol + NAD+  (cytoplasm)
   Rhea 30030, 30028; KEGG R01036; MetaNetX MNXR95709

6. Phosphoglucomutase, EC 5.4.2.5, 5.4.2.8, 5.4.2.2
   D-Glucose 1-phosphate -> D-Glucose 6-phosphate  (cytoplasm)
   KEGG R08639; MetaNetX MNXR102548

7. Alpha,alpha-trehalose-phosphate synthase (UDP-forming), EC 2.4.1.15
   D-Glucose 6-phosphate + UDPglucose -> H+ + Alpha,alpha'-Trehalose 6-phosphate + UDP  (cytoplasm)
   Rhea 18891, 18892; KEGG R06043, R00836; MetaNetX MNXR143415

8. Trehalose-phosphatase, EC 3.1.3.12
   H2O + Alpha,alpha'-Trehalose 6-phosphate -> Phosphate + Trehalose  (cytoplasm)
   Rhea 23422, 23421; KEGG R02778, R06228; MetaNetX MNXR104926

9. Alpha,alpha-trehalase, EC 3.2.1.28
   H2O + Trehalose -> 2 D-Glucose  (cytoplasm)
   Rhea 20869, 20870; KEGG R00010, R06103; MetaNetX MNXR95163

10. Phosphomannomutase, EC 5.4.2.8
   D-Mannose 1-phosphate -> D-Mannose 6-phosphate  (cytoplasm)
   Rhea 11143, 11140; KEGG R01818; MetaNetX MNXR101729

11. Mannose-6-phosphate isomerase, EC 5.3.1.8
   D-Mannose 6-phosphate -> D-Fructose 6-phosphate  (cytoplasm)
   KEGG R01819; MetaNetX MNXR101382

12. Phosphopentomutase, EC 5.4.2.7, 5.4.2.2
   Alpha-D-Ribose 1-phosphate -> Alpha-D-Ribose 5-phosphate  (cytoplasm)
   MetaNetX MNXR103115

13. Galactokinase, EC 2.7.1.6
   ATP + D-Galactose -> ADP + Alpha-D-Galactose 1-phosphate + H+  (cytoplasm)
   Genes: ECU08_1440
   Rhea 13554, 13556; KEGG R01092; MetaNetX MNXR99985

14. Allose 6-phosphate isomerase, EC 5.3.1.6
   D-Allose 6-phosphate -> Allulose 6-phosphate  (cytoplasm)
   Genes: ECU10_0180
   Rhea 28433, 28431; KEGG R09030; MetaNetX MNXR95766

15. Tartronate semialdehyde reductase, EC 1.1.1.60
   2-Hydroxy-3-oxopropanoate + H+ + NADH -> (R)-Glycerate + NAD+  (cytoplasm)
   Rhea 18847, 18846; KEGG R01745; MetaNetX MNXR100682

16. Deoxyribose-phosphate aldolase, EC 4.1.2.4
   2-Deoxy-D-ribose 5-phosphate -> Acetaldehyde + Glyceraldehyde 3-phosphate  (cytoplasm)
   Rhea 12822, 12821; KEGG R01066; MetaNetX MNXR97787

17. Aldehyde dehydrogenase (acetaldehyde, NADP), EC 1.2.1.4, 1.2.1.-, 1.2.1.5
   Acetaldehyde + H2O + NADP+ -> Acetate + 2 H+ + NADPH  (cytoplasm)
   Rhea 25298, 25300; KEGG R00711; MetaNetX MNXR95750

18. Allantoate amidohydrolase, EC 3.5.3.9
   Allantoate + 2 H2O + 2 H+ -> CO2 + 2 Ammonium + (-)-Ureidoglycolate  (cytoplasm)
   Rhea 32282, 32280; MetaNetX MNXR95768

Subsystem: Alternate Carbon Metabolism